P1_A3 (Mvgnu/glyclact): Phosphonate and phosphate metabolism
Organism: an organism or community that the file does not name
4 reactions and 1 gene.
The model file names no subsystems; reactions are grouped by the subsystem or pathway that their identifiers have in BiGG, VMH, KEGG or MetaCyc, so a group may be only a fragment of its pathway.

reaction | equation | compartment | EC | gene rule | PMID
PPPM | 3 H+ + Phosphoenolpyruvate <=> 3-Phosphonopyruvate | cytosol | - | - | -
P3PCL | 3-Phosphonopyruvate <=> Phosphonoacetaldehyde + CO2 + 2 H+ | cytosol | - | - | -
PHHL2 | Phosphonoacetaldehyde + H2O + H+ + NAD+ => NADH + Phosphonoacetate | cytosol | - | - | -
PHHL | H2O + Phosphonoacetate <=> Acetate + 3 H+ + Phosphate | cytosol | - | LPDLLENK_03539 | -